Unassigned in Aeromonas media WS
Subsystem of AGORA2 Aeromonas media WS, a genome-scale metabolic model of Aeromonas media WS, version 2.01. It holds 5 reactions and 4 genes.

- ATP + H+ + Propionate -> Propinol adenylate + Diphosphate in the cytosol. Propanoate:CoA ligase (AMP-forming) irreversible, encoded by g.239700.CDS.260.
- Propinol adenylate + CoA <-> AMP + H+ + Propanoyl-CoA in the cytosol. Propinol Adenylate:Coa Ligase (AMP-Forming) Ec:6.2.1.17 Ec:6.2.1.1, encoded by g.239700.CDS.260.
- ATP + D-glycerate -> 3-Phospho-D-glycerate + ADP + H+ in the cytosol. ATP:(R)-Glycerate 3-Phosphotransferase Ec:2.7.1.31, encoded by g.239700.CDS.2301 or g.239700.CDS.101.
- Isocitrate + NADP+ <-> oxalatosuccinate(3-) + H+ + NADPH in the cytosol. Isocitrate:NADP+ Oxidoreductase (Decarboxylating) Ec:1.1.1.42, encoded by g.239700.CDS.1953.
- oxalatosuccinate(3-) + H+ -> 2-Oxoglutarate + CO2 in the cytosol. Oxalosuccinate:NADP+ Oxidoreductase (Decarboxylating) Ec:1.1.1.42, encoded by g.239700.CDS.1953.